One subsystem of Generated by homology with MetaCyc database (JunGeng/Microbiota-D3), a genome-scale metabolic model of Phocaeicola vulgatus ATCC 8482: 5 reactions and 11 genes.

1. fumarase;fumarate hydratase;fumarase C;fumarase A;fumarase B, EC 4.2.1.2
   (S)-malate <=> fumarate + H2O  (system)
   Genes: BVU_RS09420 [WP_005839827.1]

2. 2-oxoglutarate synthase;2-oxoglutarate:acceptor oxidoreductase;2-oxoglutarate:ferredoxin oxidoreductase, EC 1.2.7.3
   2-oxoglutarate + CoA + 2 Oxidized-ferredoxins <=> CO2 + H+ + 2 Reduced-ferredoxins + succinyl-CoA  (system)
   Genes: BVU_RS04965 [WP_005844406.1] or BVU_RS04960 [WP_005844408.1] or BVU_RS11635 [WP_005846176.1] or BVU_RS11630 [WP_005848597.1]

3. pyruvate synthase;pyruvate:ferredoxin oxidoreductase;pyruvate ferredoxin oxidoreductase;pyruvate-ferredoxin oxidoreductase, EC 1.2.7.1
   CoA + 2 Oxidized-ferredoxins + pyruvate <=> acetyl-CoA + CO2 + H+ + 2 Reduced-ferredoxins  (system)
   Genes: nifJ [WP_005842154.1]

4. pyruvate carboxylase, EC 6.4.1.1
   ATP + hydrogencarbonate + pyruvate => ADP + oxaloacetate + H+ + phosphate  (system)
   Genes: accC [WP_005846494.1] or accC [WP_005849536.1] or BVU_RS16820 [WP_008668959.1] or BVU_RS10010 [WP_011965398.1]

5. malate dehydrogenase;malate dehydrogenase (NAD-linked);malate dehydrogenase (NAD), EC 1.1.1.37
   (S)-malate + NAD+ <=> NADH + oxaloacetate + H+  (system)
   Genes: BVU_RS02370 [WP_005840814.1] or mdh [WP_005845592.1]

Genes: BVU_RS09420, BVU_RS04965, BVU_RS04960, BVU_RS11635, BVU_RS11630, nifJ, accC, BVU_RS16820, BVU_RS10010, BVU_RS02370, mdh

Subsystem: incomplete reductive TCA cycle